Organism: Homo sapiens
Category: Metabolic

Description
A triglyceride (TG, triacylglycerol, TAG, or triacylglyceride) is an ester derived from glycerol and three fatty acids. Triglycerides are the main constituents of body fat in humans and other animals, as well as vegetable fat. They are also present in the blood to enable the bidirectional transference of adipose fat and blood glucose from the liver, and are a major component of human skin oils. (Wikipedia) De novo biosynthesis of triglycerides is also known as the phosphatidic acid pathway, and it is mainly associated with the liver and adipose tissue. All membrane-localized enzymes are coloured dark green in the image. First, dihydroxyacetone phosphate (or glycerone phosphate) from glycolysis is used by the cytosolic enzyme glycerol-3-phosphate dehydrogenase [NAD(+)] to synthesize sn-glycerol 3-phosphate. Second, the mitochondrial outer membrane enzyme glycerol-3-phosphate acyltransferase esterifies an acyl-group to the sn-1 position of sn-glycerol 3-phosphate to form 1-acyl-sn-glycerol 3-phosphate (lysophosphatidic acid or LPA). The next three steps are localized to the endoplasmic reticulum membrane. The enzyme 1-acyl-sn-glycerol-3-phosphate acyltransferase converts LPA into phosphatidic acid (1,2-diacyl-sn-glycerol 3-phosphate) by esterifying an acyl-group to the sn-2 position of the glycerol backbone. Next, magnesium-dependent phosphatidate phosphatase catalyzes the conversion of phosphatidic acid into diacylglycerol. Last, the enzyme diacylglycerol O-acyltransferase synthesizes triacylglycerol from diacylglycerol and a fatty acyl-CoA.

Reactions
1. NADH + Dihydroxyacetone phosphate + Hydrogen Ion => NAD + Glycerol 3-phosphate; catalysed by Glycerol-3-phosphate dehydrogenase [NAD(+)], cytoplasmic (GPD1)
2. Tetradecanoyl-CoA + Glycerol 3-phosphate => Coenzyme A + LPA(14:0/0:0); catalysed by Glycerol-3-phosphate acyltransferase 1, mitochondrial (GPAM)
3. Eicosapentaenoyl-CoA + LPA(14:0/0:0) => Coenzyme A + PA(14:0/20:5(5Z,8Z,11Z,14Z,17Z)); catalysed by 1-acyl-sn-glycerol-3-phosphate acyltransferase alpha (AGPAT1)
4. Water + PA(14:0/20:5(5Z,8Z,11Z,14Z,17Z)) => DG(14:0/20:5(5Z,8Z,11Z,14Z,17Z)/0:0) + Phosphate; catalysed by Phosphatidate phosphatase LPIN1 (LPIN1)
5. Osbondoyl-CoA + DG(14:0/20:5(5Z,8Z,11Z,14Z,17Z)/0:0) => Coenzyme A + TG(14:0/20:5(5Z,8Z,11Z,14Z,17Z)/22:5(4Z,7Z,10Z,13Z,16Z)); catalysed by Diacylglycerol O-acyltransferase 1 (DGAT1)

Linked pathways
Glycolysis via Dihydroxyacetone phosphate

Proteins
Glycerol-3-phosphate acyltransferase 1, mitochondrial (GPAM, Q9HCL2); Glycerol-3-phosphate dehydrogenase [NAD(+)], cytoplasmic (GPD1, P21695); 1-acyl-sn-glycerol-3-phosphate acyltransferase alpha (AGPAT1, Q99943); Diacylglycerol O-acyltransferase 1 (DGAT1, O75907); Phosphatidate phosphatase LPIN1 (LPIN1, Q14693)

Metabolites
Coenzyme A; DG(14:0/20:5(5Z,8Z,11Z,14Z,17Z)/0:0); Dihydroxyacetone phosphate; Eicosapentaenoyl-CoA; Glycerol 3-phosphate; Hydrogen Ion; LPA(14:0/0:0); NAD; NADH; Osbondoyl-CoA; PA(14:0/20:5(5Z,8Z,11Z,14Z,17Z)); Phosphate; TG(14:0/20:5(5Z,8Z,11Z,14Z,17Z)/22:5(4Z,7Z,10Z,13Z,16Z)); Tetradecanoyl-CoA; Water

References
PMID 18238778, PMID 21873652, PMID 16214399, PMID 8944226, PMID 24549054, PMID 7772607, PMID 14702039, PMID 17974005

Pathway: De Novo Triacylglycerol Biosynthesis TG(14:0/20:5(5Z,8Z,11Z,14Z,17Z)/22:5(4Z,7Z,10Z,13Z,16Z)) (SMP0016862, PW017737)